Automatically generated model for Zebrafish-Brain-het - Zebrafish-Brain-het (SimonLammmm/ad-pd-retinoid): Folate Metabolism
Organism: an organism or community that the file does not name
14 reactions.
The model file names no subsystems; reactions are grouped by the subsystem or pathway that their identifiers have in BiGG, VMH, KEGG or MetaCyc, so a group may be only a fragment of its pathway.

- NAD+ + 5,10-Methylenetetrahydrofolate <-> NADH + 5,10-Methenyltetrahydrofolate in the mitochondrial matrix. 5,10-methylenetetrahydrofolate:NAD+ oxidoreductase [mitochondria] (EC 1.5.1.15), no gene assigned. KEGG R01218.
- NADP+ + 5,10-Methylenetetrahydrofolate <-> NADPH + 5,10-Methenyltetrahydrofolate in the mitochondrial matrix. 5,10-methylenetetrahydrofolate:NADP+ oxidoreductase [mitochondria] (EC 1.5.1.15), no gene assigned. KEGG R01218.
- H2O + 5,10-Methenyltetrahydrofolate <-> H+ + 10-Formyltetrahydrofolate in the mitochondrial matrix. 5,10-Methenyltetrahydrofolate 5-hydrolase (decyclizing) [mitochondria] (EC 3.5.4.9), no gene assigned. KEGG R01655.
- NADPH + H+ + Folate -> NADP+ + 7,8-Dihydrofolate in the cytoplasm. dihydrofolate:NADP+ oxidoreductase [cytosol] (EC 1.5.1.3), no gene assigned. KEGG R02236.
- L-Glutamate + 5forthf c <-> 5,6,7,8-Tetrahydrofolate + N-Formimidoyl-L-glutamate in the cytoplasm. 5-Formiminotetrahydrofolate:L-glutamate N-formiminotransferase [cytosol] (EC 2.1.2.5), no gene assigned. KEGG R02287.
- ATP + Formate + 5,6,7,8-Tetrahydrofolate -> ADP + Phosphate + 10-Formyltetrahydrofolate in the cytoplasm. Formate:tetrahydrofolate ligase (ADP-forming) [cytosol] (EC 6.3.4.3), no gene assigned. KEGG R00943.
- H2O + 5,10-Methenyltetrahydrofolate <-> H+ + 10-Formyltetrahydrofolate in the cytoplasm. 5,10-Methenyltetrahydrofolate 5-hydrolase (decyclizing) [cytosol] (EC 3.5.4.9), no gene assigned. KEGG R01655.
- H+ + 5forthf c <-> Ammonia + 5,10-Methenyltetrahydrofolate in the cytoplasm. 5-Formiminotetrahydrofolate ammonia-lyase (cyclizing) [cytosol] (EC 4.3.1.4), no gene assigned. KEGG R02302.
- NADP+ + 5,10-Methylenetetrahydrofolate <-> NADPH + 5,10-Methenyltetrahydrofolate in the cytoplasm. 5,10-methylenetetrahydrofolate:NADP+ oxidoreductase [cytosol] (EC 1.5.1.5), no gene assigned. KEGG R01220.
- NAD+ + 5,10-Methylenetetrahydrofolate <-> NADH + 5,10-Methenyltetrahydrofolate in the cytoplasm. 5,10-methylenetetrahydrofolate:NAD+ oxidoreductase [cytosol] (EC 1.5.1.5), no gene assigned. KEGG R01220.
- ATP + L-Glutamate -> ADP + Phosphate in the mitochondrial matrix. Tetrahydrofolyl-[Glu](n):L-glutamate gamma-ligase (ADP-forming) [mitochondria] (EC 6.3.2.17), no gene assigned. KEGG R04241.
- H+ + 5forthf c -> Ammonia + 5,10-Methenyltetrahydrofolate in the cytoplasm. 2-Oxobutanoate dehydrogenase [cytosol] (EC 4.3.1.4), no gene assigned.
- NADPH + H+ + 5,10-Methylenetetrahydrofolate -> NADP+ + 5-Methyltetrahydrofolate in the cytoplasm. 5-methyltetrahydrofolate:NADP+ oxidoreductase [cytosol] (EC 1.5.1.20), no gene assigned. KEGG R01224.
- NAD+ + 5-Methyltetrahydrofolate <-> NADH + H+ + 5,10-Methylenetetrahydrofolate in the cytoplasm. 5-methyltetrahydrofolate:NAD+ oxidoreductase [cytosol] (EC 1.5.1.20), no gene assigned. KEGG R07168.